Cysteine and methionine metabolism in Neoakkermansia glycaniphila
Subsystem of 1679444.0 (lanl/friendlyNets), a genome-scale metabolic model of Neoakkermansia glycaniphila. It holds 13 reactions and 12 genes.
The model file names no subsystems; reactions are grouped by the subsystem or pathway that their identifiers have in BiGG, VMH, KEGG or MetaCyc, so a group may be only a fragment of its pathway.

1. acetyl-CoA:L-serine O-acetyltransferase (rxn00423_c0), EC 2.3.1.30
   Acetyl-CoA + L-Serine → CoA + O-Acetyl-L-serine  (cytosol)
   Genes: SEH84284.1

2. O3-acetyl-L-serine:hydrogen-sulfide 2-amino-2-carboxyethyltransferase (rxn00649_c0), EC 2.5.1.47, 2.5.1.65
   H2S + O-Acetyl-L-serine → Acetate + L-Cysteine  (cytosol)
   Genes: SEH87849.1

3. L-Cysteine:2-oxoglutarate aminotransferase (rxn00647_c0), EC 2.6.1.1, 2.6.1.3
   2-Oxoglutarate + L-Cysteine ⇌ Mercaptopyruvate + L-Glutamate  (cytosol)
   Genes: SEH98060.1 or SEH92233.1

4. O-Succinyl-L-homoserine succinate-lyase (adding cysteine) (rxn15395_c0), EC 2.5.1.48, 4.2.99.9
   L-Cysteine + O-Succinyl-L-homoserine ⇌ (2R)-2-azaniumyl-4-{[(2R)-2-azaniumyl-2-carboxylatoethyl]sulfanyl}butanoate + Succinate + H+  (cytosol)
   Genes: SEH86122.1 or SEH87835.1

5. L-cysteine:2-oxoglutarate aminotransferase (rxn15091_c0), EC 2.6.1.1
   2-Oxoglutarate + L-Cysteine → D-Glutamate + Mercaptopyruvate  (cytosol)

6. O4-succinyl-L-homoserine:hydrogen sulfide S-(3-amino-3-carboxypropyl)transferase (rxn05957_c0), EC 2.5.1.-, 2.5.1.48
   O-Succinyl-L-homoserine + H2S → Succinate + Homocysteine  (cytosol)
   Genes: SEH86122.1 or SEH87835.1

7. 5-Methyltetrahydrofolate:L-homocysteine S-methyltransferase (rxn00693_c0), EC 2.1.1.13
   Homocysteine + 5-Methyltetrahydrofolate ⇌ L-Methionine + Tetrahydrofolate  (cytosol)
   Genes: SEH94171.1

8. ATP:L-methionine S-adenosyltransferase (rxn00126_c0), EC 2.5.1.6
   L-Methionine + H2O + ATP → Phosphate + PPi + S-Adenosyl-L-methionine + H+  (cytosol)
   Genes: SEH82880.1

9. L-methionine:oxidized-thioredoxin S-oxidoreductase (rxn06077_c0), EC 1.8.4.13, 1.8.4.14
   H2O + L-Methionine + trdox ⇌ L-Methionine S-oxide + trdrd  (cytosol)
   Genes: SEH85120.1

10. O-acetyl-L-homoserine acetate-lyase (L-homocysteine forming) (rxn06078_c0)
   O-Acetyl-L-homoserine + H2S2O3 + trdrd → Acetate + H+ + Sulfite + Homocysteine + trdox  (cytosol)
   Genes: SEH86122.1 or SEH87835.1

11. S-Adenosyl-L-homocysteine hydrolase (rxn00141_c0), EC 3.3.1.1
   H2O + S-Adenosyl-homocysteine ⇌ Adenosine + Homocysteine  (cytosol)
   Genes: SEH82895.1 or SEH94400.1

12. Acetyl-CoA:L-homoserine O-acetyltransferase (rxn01303_c0), EC 2.3.1.31
   Acetyl-CoA + L-Homoserine → CoA + O-Acetyl-L-homoserine  (cytosol)
   Genes: SEH81040.1

13. O-acetyl-L-homoserine:hydrogen sulfide S-(3-amino-3-carboxypropyl)transferase (rxn00952_c0), EC 2.5.1.49, 4.2.99.10
   H2S + O-Acetyl-L-homoserine → Acetate + Homocysteine  (cytosol)
   Genes: SEH86122.1 or SEH87835.1